One subsystem of Lactobacillus rhamnosus K32 (Tjmoutinho/Lactobacillus), a genome-scale metabolic model of Lacticaseibacillus rhamnosus: 3 reactions and 5 genes.
The model file names no subsystems; reactions are grouped by the subsystem or pathway that their identifiers have in BiGG, VMH, KEGG or MetaCyc, so a group may be only a fragment of its pathway.

1. glycerol:NAD+ 2-oxidoreductase, EC 1.1.1.6
   NAD + Glycerol <-> NADH + H+ + Glycerone  (cytosol)
   Genes: 1300223_._3_._peg_._585 or 1300223_._3_._peg_._585

2. ATP:glycerol 3-phosphotransferase, EC 2.7.1.30
   ATP + Glycerol <-> ADP + H+ + Glycerol-3-phosphate  (cytosol)
   Genes: 1300223_._3_._peg_._1016 or 1300223_._3_._peg_._2553

3. Glycerol:NAD+ oxidoreductase, EC 1.1.1.-, 1.1.1.1, 1.1.1.21
   NAD + Glycerol <-> NADH + H+ + D-Glyceraldehyde  (cytosol)
   Genes: 1300223_._3_._peg_._1511 or 1300223_._3_._peg_._993

Subsystem: Glycerolipid metabolism